One subsystem of 1496.5450.PATRIC.KEGGprot.bhi (csbl/cdifficile_diet_interactions), a genome-scale metabolic model of an organism or community that the file does not name: 20 reactions and 39 genes.
The model file names no subsystems; reactions are grouped by the subsystem or pathway that their identifiers have in BiGG, VMH, KEGG or MetaCyc, so a group may be only a fragment of its pathway.
Identifiers like pdc:CDIF630_00615 are KEGG genes, often of other species, which seem to stand in for this genome's matching genes.

1. 2-Oxosuccinamate amidohydrolase, EC 3.5.1.-, 3.5.1.3
   2-Oxosuccinamate + H2O <-> NH3 + Oxaloacetate  (cytosol)
   Genes: pdc:CDIF630_00615 or pdc:CDIF630_03000

2. 2-Oxoglutaramate amidohydrolase, EC 3.5.1.-, 3.5.1.111, 3.5.1.3
   2-Oxoglutaramate + H2O <-> NH3 + 2-Oxoglutarate  (cytosol)
   Genes: pdc:CDIF630_00615 or pdc:CDIF630_03000

3. GOGAT, EC 1.4.1.13
   NADP + 2 L-Glutamate <-> NADPH + 2-Oxoglutarate + L-Glutamine + H+  (cytosol)
   Genes: rev:HUE57_11660 or cdf:CD630_15370 or fva:FV113G1_09890 or phx:KGNDJEFE_01414

4. Glutamate Dehydrogenase 2, EC 1.4.1.3, 1.4.1.4
   H2O + NADP + L-Glutamate <-> NADPH + NH3 + 2-Oxoglutarate + H+  (cytosol)
   Genes: rev:HUE57_11660 or cdf:CD630_15370 or fva:FV113G1_09890 or phx:KGNDJEFE_01414 or mbj:KQ51_01037

5. L-Glutamate:NAD+ oxidoreductase (deaminating), EC 1.4.1.2, 1.4.1.3, 1.4.1.4
   H2O + NAD + L-Glutamate <-> NADH + NH3 + 2-Oxoglutarate + H+  (cytosol)
   Genes: cdf:CD630_01790

6. Gaba Transaminase, EC 2.6.1.19
   2-Oxoglutarate + GABA <-> L-Glutamate + 4-Oxobutanoate  (cytosol)
   Genes: cdf:CD630_21580

7. Glutamate-Ammonia Ligase, EC 6.3.1.2
   L-Glutamate + ATP + NH3 -> Phosphate + L-Glutamine + ADP + H+  (cytosol)
   Genes: cdf:CD630_13430

8. GLUN, EC 3.5.1.2, 3.5.1.38, 6.3.5.4
   H2O + L-Glutamine -> NH3 + L-Glutamate  (cytosol)
   Genes: cdf:CD630_35890 or cdf:CD630_35900 or haxi:HAALTHF_04080n or cdf:CD630_35880 or cdf:CD630_05580 or cdf:CD630_35910 or ctc:CTC_01706 or hht:F506_08165

9. Glucosamine--Fructose-6-Phosphate Aminotransferase (Isomerizing), EC 2.6.1.16
   L-Glutamine + D-fructose-6-phosphate <-> L-Glutamate + D-Glucosamine phosphate  (cytosol)
   Genes: cdf:CD630_01200 or bprl:CL2_10100 or mas:Mahau_0167

10. AS, EC 6.3.5.4
   H2O + ATP + L-Aspartate + L-Glutamine -> L-Asparagine + PPi + AMP + L-Glutamate + 2 H+  (cytosol)
   Genes: cdc:CD196_0376 or cdf:CD630_16320

11. ASNN, EC 3.5.1.1, 3.5.1.38
   H2O + L-Asparagine -> NH3 + L-Aspartate  (cytosol)
   Genes: lec:LGMK_02530 or cdf:CD630_25160 or oan:Oant_0630 or hht:F506_08165

12. Aspartate Racemase, EC 5.1.1.13
   L-Aspartate <-> D-Aspartate  (cytosol)
   Genes: cdc:CD196_1898 or cdf:CD630_22540

13. L-Aspartate:ammonia ligase (AMP-forming), EC 6.3.1.1, 6.3.5.4
   ATP + NH3 + L-Aspartate -> PPi + AMP + 2 H+ + L-Asparagine  (cytosol)
   Genes: cdf:CD630_26950

14. L-Aspartate ammonia-lyase, EC 3.5.1.38, 4.3.1.1
   L-Aspartate <-> NH3 + Fumarate  (cytosol)
   Genes: caby:Cabys_2095 or slr:L21SP2_1966 or nev:NTE_00759

15. 2-(Nomega-L-arginino)succinate arginine-lyase (fumarate-forming), EC 4.3.2.1
   L-Argininosuccinate <-> L-Arginine + Fumarate  (cytosol)
   Genes: cdf:CD630_25000

16. L-ASPARTATE-OXIDASE-RXN, EC 1.4.3.16, 1.4.3.2
   H2O + O2 + L-Aspartate -> NH3 + H2O2 + Oxaloacetate  (cytosol)
   Genes: cdf:CD630_23710

17. L-Aspartate 4-Carboxy-Lyase (L-Alanine-Forming), EC 4.1.1.12
   L-Aspartate + H+ -> CO2 + L-Alanine  (cytosol)
   Genes: cdf:CD630_25150

18. L-Alanine:NAD+ oxidoreductase (deaminating), EC 1.4.1.1
   H2O + NAD + L-Alanine <-> NADH + NH3 + Pyruvate + H+  (cytosol)
   Genes: meq:MSWHS_0874

19. Alanine--Glyoxylate Aminotransferase, EC 2.6.1.44
   L-Alanine + Glyoxalate <-> Pyruvate + Glycine  (cytosol)
   Genes: pcl:Pcal_1612 or cex:CSE_12940

20. ARGSS, EC 6.3.4.5
   ATP + L-Aspartate + Citrulline -> L-Argininosuccinate + PPi + AMP + 2 H+  (cytosol)
   Genes: cdf:CD630_17850

Genes: meq:MSWHS_0874, cdf:CD630_13430, cdf:CD630_35890, cdf:CD630_35900, haxi:HAALTHF_04080n, cdf:CD630_35880, cdf:CD630_05580, cdf:CD630_35910, ctc:CTC_01706, hht:F506_08165, rev:HUE57_11660, cdf:CD630_15370, fva:FV113G1_09890, phx:KGNDJEFE_01414, mbj:KQ51_01037, cdf:CD630_01200, bprl:CL2_10100, mas:Mahau_0167, cdc:CD196_1898, cdf:CD630_22540, cdf:CD630_01790, pcl:Pcal_1612, cex:CSE_12940, cdc:CD196_0376, cdf:CD630_16320, lec:LGMK_02530, cdf:CD630_25160, oan:Oant_0630, cdf:CD630_26950, caby:Cabys_2095, slr:L21SP2_1966, nev:NTE_00759, pdc:CDIF630_00615, pdc:CDIF630_03000, cdf:CD630_23710, cdf:CD630_25150, cdf:CD630_17850, cdf:CD630_25000, cdf:CD630_21580

Subsystem: Alanine, aspartate and glutamate metabolism